iCN718 strain model 470.773: Pyrimidine metabolism
Organism: Acinetobacter baumannii strain 470.773
27 reactions and 14 genes.

reaction | equation | compartment | EC | gene rule | PMID
DTMPK: DTMP kinase | ATP C10H12N5O13P3 + DTMP C10H13N2O8P <=> ADP C10H12N5O10P2 + DTDP C10H13N2O11P2 | cytosol | 2.7.4.12, 2.7.4.13, 2.7.4.9 | ABAYE0933 | -
NDPK4: Nucleoside-diphosphate kinase (ATP:dTDP) | ATP C10H12N5O13P3 + DTDP C10H13N2O11P2 <=> ADP C10H12N5O10P2 + DTTP C10H13N2O14P3 | cytosol | 2.7.4.6 | ABAYE3267 | -
CYTK1: Cytidylate kinase (CMP) | ATP C10H12N5O13P3 + CMP C9H12N3O8P <=> ADP C10H12N5O10P2 + CDP C9H12N3O11P2 | cytosol | 2.7.4.14, 2.7.4.25 | ABAYE2062 | -
NDPK3: Nucleoside-diphosphate kinase (ATP:CDP) | ATP C10H12N5O13P3 + CDP C9H12N3O11P2 <=> ADP C10H12N5O10P2 + CTP C9H12N3O14P3 | cytosol | 2.7.4.6 | ABAYE3267 | -
DCTPD2: DCTP deaminase | CTP C9H12N3O14P3 + H2O + H+ => Ammonium + UTP C9H11N2O15P3 | cytosol | 3.5.4.13 | ABAYE3025 | -
CTPS2: CTP synthase (glutamine) | ATP C10H12N5O13P3 + L-Glutamine + H2O + UTP C9H11N2O15P3 => ADP C10H12N5O10P2 + CTP C9H12N3O14P3 + L-Glutamate + 2 H+ + Phosphate | cytosol | 6.3.4.2 | pyrG | -
NTPP8: Nucleoside triphosphate pyrophosphorylase (utp) | H2O + UTP C9H11N2O15P3 => H+ + Diphosphate + UMP C9H11N2O9P | cytosol | 3.6.1.8, 3.6.1.9 | ABAYE3179 | -
UPPRT: Uracil phosphoribosyltransferase | 5-Phospho-alpha-D-ribose 1-diphosphate + Uracil <=> Diphosphate + UMP C9H11N2O9P | cytosol | 2.4.2.9 | ABAYE3047 | -
NTD2: 5'-nucleotidase (UMP) | H2O + UMP C9H11N2O9P => Phosphate + Uridine | cytosol | 3.1.3.5 | ABAYE1047 | -
RNDR3: Ribonucleoside-diphosphate reductase (CDP) | CDP C9H12N3O11P2 + Reduced thioredoxin => DCDP C9H12N3O10P2 + H2O + Oxidized thioredoxin | cytosol | 1.17.4.1 | ABAYE3065 and ABAYE3067 | -
NDPK7: Nucleoside-diphosphate kinase (ATP:dCDP) | ATP C10H12N5O13P3 + DCDP C9H12N3O10P2 <=> ADP C10H12N5O10P2 + DCTP C9H12N3O13P3 | cytosol | 2.7.4.6 | ABAYE3267 | -
DCTPD: DCTP deaminase | DCTP C9H12N3O13P3 + H2O + H+ => DUTP C9H11N2O14P3 + Ammonium | cytosol | 3.5.4.13 | ABAYE3025 | -
NDPK6: Nucleoside-diphosphate kinase (ATP:dUDP) | ATP C10H12N5O13P3 + DUDP C9H11N2O11P2 <=> ADP C10H12N5O10P2 + DUTP C9H11N2O14P3 | cytosol | 2.7.4.6 | ABAYE3267 | -
DUTPDP: DUTP diphosphatase | DUTP C9H11N2O14P3 + H2O => DUMP C9H11N2O8P + H+ + Diphosphate | cytosol | 3.6.1.-, 3.6.1.23, 3.6.1.9 | ABAYE3179 or ABAYE2929 | -
URIDK2r: Uridylate kinase (dUMP) | ATP C10H12N5O13P3 + DUMP C9H11N2O8P <=> ADP C10H12N5O10P2 + DUDP C9H11N2O11P2 | cytosol | 2.7.4.13, 2.7.4.4, 2.7.4.9 | ABAYE0933 | -
CYTK2: Cytidylate kinase (dCMP) | ATP C10H12N5O13P3 + DCMP C9H12N3O7P <=> ADP C10H12N5O10P2 + DCDP C9H12N3O10P2 | cytosol | 2.7.4.13, 2.7.4.14, 2.7.4.25 | ABAYE2062 | -
TRDR: Thioredoxin reductase (NADPH) | H+ + NADPH + Oxidized thioredoxin => NADP+ + Reduced thioredoxin | cytosol | 1.6.4.5, 1.8.1.9 | ABAYE2940 or ABAYE3661 | -
RNDR4: Ribonucleoside-diphosphate reductase (UDP) | Reduced thioredoxin + UDP C9H11N2O12P2 => DUDP C9H11N2O11P2 + H2O + Oxidized thioredoxin | cytosol | 1.17.4.1 | ABAYE3065 and ABAYE3067 | -
DURIPP: Deoxyuridine phosphorylase | Deoxyuridine + Phosphate => 2-Deoxy-D-ribose 1-phosphate + Uracil | cytosol | 2.4.2.1, 2.4.2.2, 2.4.2.3 | - | -
PSUDS: Pseudouridylate synthase | 2 H+ + Alpha-D-Ribose 5-phosphate + Uracil <=> H2O + Pseudouridine 5 phosphate C9H11N2O9P | cytosol | - | ABAYE1445 | -
CSND: Cytosine deaminase | Cytosine + H2O + H+ <=> Ammonium + Uracil | cytosol | 3.5.4.1 | - | -
NTD4: 5'-nucleotidase (CMP) | CMP C9H12N3O8P + H2O => Cytidine + Phosphate | cytosol | 3.1.3.5, 3.1.3.91 | ABAYE1047 | -
CYTD: Cytidine deaminase | Cytidine + H2O + H+ => Ammonium + Uridine | cytosol | 3.5.4.5 | - | -
NTD3: 5'-nucleotidase (dCMP) | DCMP C9H12N3O7P + H2O => Deoxycytidine + Phosphate | cytosol | 3.1.3.5, 3.1.3.89 | ABAYE1047 | -
NTD5: 5'-nucleotidase (dTMP) | DTMP C10H13N2O8P + H2O => Phosphate + Thymidine C10H14N2O5 | cytosol | 3.1.3.35, 3.1.3.5, 3.1.3.89 | ABAYE1047 | -
TMDPP: Thymidine phosphorylase | Phosphate + Thymidine C10H14N2O5 => 2-Deoxy-D-ribose 1-phosphate + Thymine C5H6N2O2 | cytosol | 2.4.2.2, 2.4.2.4 | - | -
MCSNAH: 5-Methylcytosine aminohydrolase | 5-Methylcytosine + H2O + H+ => Ammonium + Thymine C5H6N2O2 | cytosol | 3.5.4.1 | - | -

Genes: pyrG, ABAYE3267, ABAYE3065, ABAYE3067, ABAYE0933, ABAYE2062, ABAYE2940, ABAYE3661, ABAYE3047, ABAYE1445, ABAYE1047, ABAYE3025, ABAYE3179, ABAYE2929